Cardiolipin Biosynthesis CL(a-13:0/a-15:0/i-12:0/i-13:0)[rac] (SMP0412257)

Organism: Mus musculus
Category: Metabolite Pathway / Metabolic

Reactions among these elements:
1. Dihydroxyacetone phosphate + NADH => Glycerol 3-phosphate + NAD; enzyme: Glycerol-3-phosphate dehydrogenase [NAD(+)], cytoplasmic (Gpd1)
2. Anteisotridecanoyl-CoA + Glycerol 3-phosphate => Coenzyme A + LysoPA(a-13:0/0:0); enzyme: Glycerol-3-phosphate acyltransferase
3. LysoPA(a-13:0/0:0) + Anteisopentadecanoyl-CoA => PA(a-13:0/a-15:0) + Coenzyme A; enzyme: 1-Acyl-sn-glycerol-3-phosphate acyltransferase epsilon
4. Cytidine triphosphate + PA(a-13:0/a-15:0) => Pyrophosphate + CDP-DG(a-13:0/a-15:0); enzyme: Phosphatidate cytidylyltransferase 2
5. CDP-DG(a-13:0/a-15:0) + Glycerol 3-phosphate => PGP(a-13:0/a-15:0) + Cytidine monophosphate; enzyme: CDP-diacylglycerol--glycerol-3-phosphate 3-phosphatidyltransferase, mitochondrial

Proteins:
Glycerol-3-phosphate dehydrogenase [NAD(+)], cytoplasmic (Gpd1, P13707); Glycerol-3-phosphate dehydrogenase [NAD(+)], cytoplasmic (Gpd1, Q5DTS5); 1-Acyl-sn-glycerol-3-phosphate acyltransferase epsilon (Agpat5, Q9D1E8); 1-acyl-sn-glycerol-3-phosphate acyltransferase epsilon (Agpat5, Q8CGN6); Phosphatidate cytidylyltransferase 2 (Cds2, Q99L43); Phosphatidate cytidylyltransferase 2 (Cds2, Q6NSU1); CDP-diacylglycerol--glycerol-3-phosphate 3-phosphatidyltransferase, mitochondrial (Pgs1, Q8BHF7); CDP-diacylglycerol--glycerol-3-phosphate 3-phosphatidyltransferase, mitochondrial (Pgs1, Q8R4R7); Phosphatidylglycerophosphatase and protein-tyrosine phosphatase 1 (Ptpmt1, Q66GT5); Phosphatidylglycerophosphatase and protein-tyrosine phosphatase 1 (Ptpmt1, Q9D622); Glycerol-3-phosphate acyltransferase; Cardiolipin synthase

Genes in the diagram:
Gpam, Crls1

Metabolites:
Anteisopentadecanoyl-CoA; Anteisotridecanoyl-CoA; CDP-DG(a-13:0/a-15:0); CDP-DG(i-12:0/i-13:0); Coenzyme A; Cytidine monophosphate; Cytidine triphosphate; Dihydroxyacetone phosphate; Glycerol 3-phosphate; Hydrogen Ion; LysoPA(a-13:0/0:0); NAD; NADH; PA(a-13:0/a-15:0); PG(16:0/16:0); PGP(a-13:0/a-15:0); Phosphate; Pyrophosphate; Water

Summary:
Cardiolipin (CL) is an important component of the inner mitochondrial membrane where it constitutes about 20% of the total lipid composition. It is essential for the optimal function of numerous enzymes that are involved in mitochondrial energy metabolism (Wikipedia). Cardiolipin biosynthesis occurs mainly in the mitochondria, but there also exists an alternative synthesis route for CDP-diacylglycerol that takes place in the endoplasmic reticulum. This second route may supplement this pathway. All membrane-localized enzymes are coloured dark green in the image. First, dihydroxyacetone phosphate (or glycerone phosphate) from glycolysis is used by the cytosolic enzyme glycerol-3-phosphate dehydrogenase [NAD(+)] to synthesize sn-glycerol 3-phosphate. Second, the mitochondrial outer membrane enzyme glycerol-3-phosphate acyltransferase esterifies an acyl-group to the sn-1 position of sn-glycerol 3-phosphate to form 1-acyl-sn-glycerol 3-phosphate (lysophosphatidic acid or LPA). Third, the enzyme 1-acyl-sn-glycerol-3-phosphate acyltransferase converts LPA into phosphatidic acid (PA or 1,2-diacyl-sn-glycerol 3-phosphate) by esterifying an acyl-group to the sn-2 position of the glycerol backbone. PA is then transferred to the inner mitochondrial membrane to continue cardiolipin synthesis. Fourth, magnesium-dependent phosphatidate cytidylyltransferase catalyzes the conversion of PA into CDP-diacylglycerol. Fifth, CDP-diacylglycerol--glycerol-3-phosphate 3-phosphatidyltransferase synthesizes phosphatidylglycerophosphate (PGP). Sixth, phosphatidylglycerophosphatase and protein-tyrosine phosphatase dephosphorylates PGP to form phosphatidylglycerol (PG). Last, cardiolipin synthase catalyzes the synthesis of cardiolipin by transferring a phosphatidyl group from a second CDP-diacylglycerol to PG. It requires a divalent metal cation cofactor.

References:
PMID 3027100, PMID 3755721, PMID 3015943, PMID 1721057, PMID 16682971, PMID 16141072